Sulfur metabolism in Bhargavaea cecembensis B C2
Subsystem of EMBL GEMs Bhargavaea cecembensis B C2, a genome-scale metabolic model of Bhargavaea cecembensis B C2. It holds 4 reactions and 1 gene.
The model file names no subsystems; reactions are grouped by the subsystem or pathway that their identifiers have in BiGG, VMH, KEGG or MetaCyc, so a group may be only a fragment of its pathway.

- Reduced FMN + O2 + Taurine => Aminoacetaldehyde + FMN + H+ + H2O + Sulfite in the cytosol. FMNH2 dependent monooxygenase, no gene assigned.
- Aminoacetaldehyde + H2O + NAD+ => Glycine + 2 H+ + NADH in the cytosol. Aminoacetaldehyde oxidation, encoded by WP_040228751.1.
- 2 Reduced glutathione + Thiosulfate <=> Oxidized glutathione + Hydrogen sulfide + Sulfite in the cytosol. Thiosulfate Reductase (EC 2.8.1.3), no gene assigned.
- 3 H2O + 3 NADP+ + Methanethiol <=> 4 H+ + Methanesulfonate + 3 NADPH in the cytosol. Metanesulfonate reductase  NADPH2 (EC 1.8.2.2), no gene assigned.